One subsystem of Gut microbiome atlas model msp_0468, a genome-scale metabolic model of Firmicutes bacterium CAG:41 / [Clostridium] sp. 2789STDY5834935 & sp. 2789STDY5608853 (metagenomic species pangenome msp_0468): 3 reactions.
The model file names no subsystems; reactions are grouped by the subsystem or pathway that their identifiers have in BiGG, VMH, KEGG or MetaCyc, so a group may be only a fragment of its pathway.

1. (S)-3-Hydroxy-3-methylglutaryl-CoA acetoacetate-lyase, EC 4.1.3.4
   HMG-CoA ⇌ Acetyl-CoA + Acetoacetate  (cytosol)

2. Succinyl-CoA:3-oxo-acid CoA-transferase, EC 2.8.3.5
   Succinyl-CoA + Acetoacetate ⇌ Succinate + Acetoacetyl-CoA  (cytosol)

3. (R)-3-Hydroxybutanoate:NAD+ oxidoreductase, EC 1.1.1.30
   NAD + (R)-3-Hydroxybutanoate ⇌ NADH + H+ + Acetoacetate  (cytosol)

Subsystem: Synthesis and degradation of ketone bodies